Fig3A_workspace (cristalzucsd/Achromobacter_xylosoxidans): Glyoxylate Metabolism
Organism: Achromobacter
5 reactions and 5 genes.

1. Glycerate kinase, EC 2.7.1.31
   ATP + (R)-Glycerate => H+ + 3-Phospho-D-glycerate + ADP  (cytosol)
   Genes: 222.273.peg.954

2. Dehydroglycine Hydratase
   H+ + Dehydroglycine + H2O => Glyoxylate + Ammonium  (cytosol)
   Genes: 222.273.peg.870

3. Glyoxalate carboligase, EC 4.1.1.47
   H+ + 2 Glyoxylate => 2-Hydroxy-3-oxopropanoate + CO2  (cytosol)
   Genes: 222.273.peg.71

4. Glycolate dehydrogenase (NAD), EC 1.1.1.26, 1.1.1.29, 1.1.1.79
   H+ + Glyoxylate + NADH => Glycolate + NAD+  (cytosol)
   Genes: 222.273.peg.3682 or 222.273.peg.854

5. Glycolate dehydrogenase (NADP), EC 1.1.1.79
   H+ + Glyoxylate + NADPH => Glycolate + NADP+  (cytosol)
   Genes: 222.273.peg.3682 or 222.273.peg.854

Genes: 222.273.peg.71, 222.273.peg.3682, 222.273.peg.854, 222.273.peg.954, 222.273.peg.870